793_or_mb1_mdr_rdr_dp_mb2_lib_bz_fix (JorgeAEP/JorgeEspejel_MasterThesis): Aromatic Acid Breakdown
Organism: an organism or community that the file does not name
3 reactions and 3 genes.
The model file names no subsystems; reactions are grouped by the subsystem or pathway that their identifiers have in BiGG, VMH, KEGG or MetaCyc, so a group may be only a fragment of its pathway.

- 4-Hydroxyphenylacetaldehyde + H2O + Nicotinamide adenine dinucleotide ⇌ 4-Hydroxyphenylacetate + 2 H+ + Nicotinamide adenine dinucleotide - reduced in the cytosol. Aldehyde dehydrogenase  4 hydroxyphenylacetaldehyde  NAD (EC 1.2.1.53), encoded by COIDJP_00154.
- 5-Carboxy-2-oxohept-3-enedioate + H+ → 2-Hydroxyhepta-2-4-dienedioate + CO2 in the cytosol. OPET decarboxylase, encoded by COIDJP_01376.
- Phenylacetic acid [extracellular space] ⇌ Phenylacetic acid [periplasm]. Phenylacetic acid transport via outer membrane porin, encoded by COIDJP_03418.

Genes: COIDJP_00154, COIDJP_01376, COIDJP_03418